Path2Models BMID000000140707: Alanine, aspartate and glutamate metabolism
Organism: Pyrococcus yayanosii (strain CH1 / JCM 16557)
24 reactions and 42 genes.
The model assigns no subsystems; reactions are grouped by the KEGG pathway of their KEGG reaction, so a group may be only a fragment of its pathway. Arrows are two-way because the pipeline did not curate directions.

1. 5-phosphoribosylamine:diphosphate phospho-alpha-D-ribosyltransferase (glutamate-amidating) (MNXR55597_i), EC 2.4.2.14
   H2O + L-glutamine zwitterion + 5-phosphoribosyl diphosphate <-> diphosphate(3-) + 5-phosphonato-D-ribosylaminium(1-) + L-glutamate  (intracellular)
   Genes: purF or MetaCyc_GHZ0_70_MONOMER

2. L-aspartate:L-glutamine amido-ligase (AMP-forming) (MNXR33036_i), EC 6.3.5.4
   H2O + ATP + L-glutamine zwitterion + L-aspartate(1-) <-> H(+) + diphosphate(3-) + AMP + L-asparagine zwitterion + L-glutamate  (intracellular)
   Genes: asnB or PYCH_RS08505 or gltA or PYCH_RS05475 or MetaCyc_GHZ0_741_MONOMER

3. L-Asparagine amidohydrolase (MNXR842_i), EC 3.5.1.1, 3.5.1.38, 3.5.5.4
   NH4(+) + L-aspartate(1-) <-> L-asparagine zwitterion + H2O  (intracellular)
   Genes: PYCH_RS08505 or asnB or MetaCyc_GHZ0_1711_MONOMER or MetaCyc_GHZ0_1763_MONOMER

4. L-aspartate:ammonia ligase (AMP-forming) (MNXR844_i), EC 6.3.1.1, 6.3.5.4
   H(+) + diphosphate(3-) + AMP + L-asparagine zwitterion <-> NH4(+) + ATP + L-aspartate(1-)  (intracellular)
   Genes: asnB or PYCH_RS08505 or MetaCyc_GHZ0_741_MONOMER or MetaCyc_GHZ0_1720_MONOMER

5. IMP:L-aspartate ligase (GDP-forming) (MNXR54990_i), EC 6.3.4.4
   H(+) + IMP(2-) + L-aspartate(1-) + GTP <-> 2 H(+) + GDP(2-) + N(6)-(1,2-dicarboxylatoethyl)-AMP(4-) + phosphate  (intracellular)
   Genes: PYCH_RS09075 or MetaCyc_GHZ0_1879_MONOMER

6. N6-(1,2-dicarboxyethyl)AMP AMP-lyase (fumarate-forming) (MNXR514_i), EC 4.3.2.2
   AMP + fumarate(2-) <-> N(6)-(1,2-dicarboxylatoethyl)-AMP(4-)  (intracellular)
   Genes: purB or MetaCyc_GHZ0_1231_MONOMER

7. carbamoyl-phosphate:L-aspartate carbamoyltransferase (MNXR856_i), EC 2.1.3.2
   H(+) + N-carbamoyl-L-aspartate(2-) + phosphate <-> carbamoyl phosphate(2-) + L-aspartate(1-)  (intracellular)
   Genes: pyrB or pyrI or MetaCyc_GHZ0_770_MONOMER or MetaCyc_GHZ0_771_MONOMER

8. aspartate racemase (MNXR6487_i), EC 5.1.1.13
   D-aspartate(1-) <-> L-aspartate(1-)  (intracellular)
   Genes: cuyB or MetaCyc_GHZ0_689_MONOMER

9. L-Aspartic acid:oxygen oxidoreductase (deaminating) (MNXR863_i), EC 1.4.3.15, 1.4.3.16, 1.4.3.2
   H2O + dioxygen + L-aspartate(1-) <-> NH4(+) + hydrogen peroxide + oxaloacetate  (intracellular)
   Genes: PYCH_RS08570

10. L-glutamate:NAD+ oxidoreductase (deaminating) (MNXR32818_i), EC 1.4.1.2, 1.4.1.3, 1.4.1.4
   H2O + NAD(+) + L-glutamate <-> H(+) + NADH(2-) + NH4(+) + 2-oxoglutarate  (intracellular)
   Genes: gdhA or PYCH_RS01370 or gltA or PYCH_RS05475

11. L-Aspartate:2-oxoglutarate aminotransferase (MNXR32641_i), EC 2.6.1.1
   oxaloacetate + L-glutamate <-> 2-oxoglutarate + L-aspartate(1-)  (intracellular)
   Genes: PYCH_RS01370 or MetaCyc_GHZ0_291_MONOMER or MetaCyc_GHZ0_1014_MONOMER

12. L-Glutamate:NADP+ oxidoreductase (transaminating) (MNXR31609_i), EC 1.4.1.13
   H(+) + 2-oxoglutarate + L-glutamine zwitterion + NADPH <-> NADP(+) + 2 L-glutamate  (intracellular)
   Genes: gltA or PYCH_RS05475 or PYCH_RS01370 or gdhA or asnB

13. L-glutamate:NAD+ oxidoreductase (transaminating) (MNXR31608_i), EC 1.4.1.14
   H(+) + NADH(2-) + 2-oxoglutarate + L-glutamine zwitterion <-> NAD(+) + 2 L-glutamate  (intracellular)
   Genes: gltA or PYCH_RS05475 or PYCH_RS01370 or gdhA or asnB

14. L-Glutamate:NADP+ oxidoreductase (deaminating) (MNXR33333_i), EC 1.4.1.13, 1.4.1.2, 1.4.1.3, 1.4.1.4
   H2O + NADP(+) + L-glutamate <-> H(+) + NH4(+) + 2-oxoglutarate + NADPH  (intracellular)
   Genes: gdhA or PYCH_RS01370 or gltA or PYCH_RS05475 or MetaCyc_GHZ0_501_MONOMER

15. 4-aminobutanoate:2-oxoglutarate aminotransferase (MNXR30569_i), EC 2.6.1.19
   4-oxobutanoate + L-glutamate <-> 4-aminobutanoate + 2-oxoglutarate  (intracellular)
   Genes: PYCH_RS01325 or PYCH_RS01620 or PYCH_RS05350 or MetaCyc_GHZ0_282_MONOMER or MetaCyc_GHZ0_342_MONOMER or MetaCyc_GHZ0_1116_MONOMER

16. 4-aminobutyrate transaminase (pyruvate dependent) (MNXR22781_i), EC 2.6.1.-, 2.6.1.96
   4-oxobutanoate + L-alanine zwitterion <-> 4-aminobutanoate + pyruvate  (intracellular)
   Genes: PYCH_RS01325 or PYCH_RS01620 or PYCH_RS05350

17. L-Alanine:2-oxoglutarate aminotransferase (MNXR32635_i), EC 2.6.1.2
   pyruvate + L-glutamate <-> 2-oxoglutarate + L-alanine zwitterion  (intracellular)
   Genes: PYCH_RS01370 or MetaCyc_GHZ0_1206_MONOMER

18. L-Glutamate:ammonia ligase (ADP-forming) (MNXR32767_i), EC 6.3.1.2
   H(+) + L-glutamine zwitterion + ADP + phosphate <-> NH4(+) + ATP + L-glutamate  (intracellular)
   Genes: glnA or MetaCyc_GHZ0_1919_MONOMER

19. L-glutamine:D-fructose-6-phosphate isomerase (deaminating) (MNXR37162_i), EC 2.6.1.16
   L-glutamine zwitterion + beta-D-fructofuranose 6-phosphate(2-) <-> 2-ammonio-2-deoxy-D-glucopyranose 6-phosphate(1-) + L-glutamate  (intracellular)
   Genes: glmS or cobB or MetaCyc_GHZ0_1947_MONOMER

20. L-Glutamine amidohydrolase (MNXR32746_i), EC 1.4.1.13, 1.4.7.1, 3.5.1.2, 3.5.1.38, 4.3.3.6, 6.3.5.4, 6.3.5.5
   H2O + L-glutamine zwitterion <-> NH4(+) + L-glutamate  (intracellular)
   Genes: glnA or MetaCyc_GHZ0_741_MONOMER or MetaCyc_GHZ0_1101_MONOMER

21. hydrogen-carbonate:L-glutamine amido-ligase (ADP-forming, carbamate-phosphorylating) (MNXR33037_i), EC 6.3.5.5
   H2O + 2 ATP + L-glutamine zwitterion + bicarbonate <-> 2 H(+) + carbamoyl phosphate(2-) + 2 ADP + L-glutamate + phosphate  (intracellular)
   Genes: MetaCyc_GHZ0_598_MONOMER

22. Carbon-dioxide:ammonia ligase (ADP-forming,carbamate-phosphorylating) (MNXR6370_i), EC 6.3.4.16
   3 H(+) + carbamoyl phosphate(2-) + 2 ADP + phosphate <-> CO(2) + NH4(+) + H2O + 2 ATP  (intracellular)
   Genes: arcC

23. L-Citrulline:L-aspartate ligase (AMP-forming) (MNXR783_i), EC 6.3.4.5
   H(+) + diphosphate(3-) + AMP + (N(omega)-L-arginino)succinate(1-) <-> L-citrulline zwitterion + ATP + L-aspartate(1-)  (intracellular)

24. 2-(Nomega-L-arginino)succinate arginine-lyase (fumarate-forming) (MNXR782_i), EC 4.3.2.1
   L-argininium(1+) + fumarate(2-) <-> (N(omega)-L-arginino)succinate(1-)  (intracellular)
   Genes: MetaCyc_GHZ0_607_MONOMER